Biosynthesis of secondary metabolites - Thermoanaerobacter mathranii (part 2 of 2)
KEGG pathway tmt01110
Organism: Thermoanaerobacter mathranii (Prokaryotes > Bacteria > Clostridia > Thermoanaerobacter)
Derived from the reference map by orthology, which does not show that the pathway is active here.

Further reactions:
Malonyl-CoA <=> Dodecanoyl-[acyl-carrier protein]. Malonyl-CoA + Acetyl-CoA <=> Dodecanoyl-[acyl-carrier protein] (R11671). Catalysed by 3-oxoacyl-[acyl-carrier protein] reductase: Tmath_0109, Tmath_1330; [acyl-carrier-protein] S-malonyltransferase: Tmath_1331.
L-Aspartate <=> Oxaloacetate. L-Aspartate + 2-Oxoglutarate <=> Oxaloacetate + L-Glutamate (R00355, EC 2.6.1.1). Catalysed by aspartate aminotransferase: Tmath_1214.
Phosphoenolpyruvate + Glycerone <=> Pyruvate + Glycerone phosphate (R01012, EC 2.7.1.121). Catalysed by phosphoenolpyruvate---glycerone phosphotransferase subunit DhaK: Tmath_1776.
Glycerone phosphate <=> sn-Glycerol 1-phosphate. sn-Glycerol 1-phosphate + NAD+ <=> Glycerone phosphate + NADH + H+ (R05679, EC 1.1.1.261). Catalysed by glycerol-1-phosphate dehydrogenase [NAD(P)+]: Tmath_1683.
2,3-Bis-(O-geranylgeranyl)-sn-glycerol 1-phosphate <=> 2,3-Bis-(O-phytanyl)-sn-glycerol 1-phosphate. 2,3-Bis-(O-phytanyl)-sn-glycerol 1-phosphate + 8 NAD+ <=> 2,3-Bis-(O-geranylgeranyl)-sn-glycerol 1-phosphate + 8 NADH + 8 H+ (R10325, EC 1.3.1.101). Catalysed by digeranylgeranylglycerophospholipid reductase: Tmath_0322, Tmath_0323.
2,3-Bis-(O-geranylgeranyl)-sn-glycerol 1-phosphate <=> 2,3-Bis-(O-phytanyl)-sn-glycerol 1-phosphate. 2,3-Bis-(O-phytanyl)-sn-glycerol 1-phosphate + 8 NADP+ <=> 2,3-Bis-(O-geranylgeranyl)-sn-glycerol 1-phosphate + 8 NADPH + 8 H+ (R10326, EC 1.3.1.101). Catalysed by digeranylgeranylglycerophospholipid reductase: Tmath_0322, Tmath_0323.
2,3-Bis-(O-geranylgeranyl)-sn-glycerol 1-phosphate <=> 2,3-Bis-(O-phytanyl)-sn-glycerol 1-phosphate. 2,3-Bis-(O-phytanyl)-sn-glycerol 1-phosphate + Acceptor <=> 2,3-Bis-(O-geranylgeranyl)-sn-glycerol 1-phosphate + Reduced acceptor (R10331, EC 1.3.7.11). Catalysed by digeranylgeranylglycerophospholipid reductase: Tmath_0322, Tmath_0323.
Glycerone phosphate <=> sn-Glycerol 1-phosphate. sn-Glycerol 1-phosphate + NADP+ <=> Glycerone phosphate + NADPH + H+ (R05680, EC 1.1.1.261). Catalysed by glycerol-1-phosphate dehydrogenase [NAD(P)+]: Tmath_1683.
Pyruvate <=> Phosphoenolpyruvate. ATP + Pyruvate <=> ADP + Phosphoenolpyruvate (R00200, EC 2.7.1.40). Catalysed by pyruvate kinase: Tmath_1619.
Pyruvate <=> Acetyl-CoA. Pyruvate + CoA + NAD+ <=> Acetyl-CoA + CO2 + NADH + H+ (R00209, EC 1.2.1.104). Catalysed by dihydrolipoyl dehydrogenase: Tmath_0337, Tmath_1495.
Pyruvate <=> Acetyl-CoA. 2 Reduced ferredoxin + Acetyl-CoA + CO2 + 2 H+ <=> 2 Oxidized ferredoxin + Pyruvate + CoA (R01196, EC 1.2.7.1, 1.2.7.11). Catalysed by 2-oxoglutarate/2-oxoacid ferredoxin oxidoreductase subunit alpha: Tmath_1875; 2-oxoglutarate/2-oxoacid ferredoxin oxidoreductase subunit beta: Tmath_1874; pyruvate-ferredoxin/flavodoxin oxidoreductase: Tmath_0499, Tmath_2023.
L-Tyrosine <=> 3-(4-Hydroxyphenyl)pyruvate. L-Tyrosine + 2-Oxoglutarate <=> 3-(4-Hydroxyphenyl)pyruvate + L-Glutamate (R00734, EC 2.6.1.1, 2.6.1.9). Catalysed by aspartate aminotransferase: Tmath_1214; histidinol-phosphate aminotransferase: Tmath_1797.
Dimethylallyl diphosphate <=> tRNA containing 6-isopentenyladenosine. Dimethylallyl diphosphate + tRNA adenine <=> Diphosphate + tRNA containing 6-isopentenyladenosine (R01122, EC 2.5.1.75). Catalysed by tRNA dimethylallyltransferase: Tmath_1206.
Dimethylallyl diphosphate <=> 1-Hydroxy-2-methyl-2-butenyl 4-diphosphate. Dimethylallyl diphosphate + 2 Oxidized ferredoxin + H2O <=> 1-Hydroxy-2-methyl-2-butenyl 4-diphosphate + 2 Reduced ferredoxin + 2 H+ (R08210, EC 1.17.7.4). Catalysed by 4-hydroxy-3-methylbut-2-en-1-yl diphosphate reductase: Tmath_1200.
L-Valine <=> 3-Methyl-2-oxobutanoic acid. L-Valine + H2O + NAD+ <=> 3-Methyl-2-oxobutanoic acid + Ammonia + NADH + H+ (R01434, EC 1.4.1.9). Catalysed by leucine dehydrogenase: Tmath_1879.
L-Isoleucine <=> (S)-3-Methyl-2-oxopentanoic acid. L-Isoleucine + NAD+ + H2O <=> (S)-3-Methyl-2-oxopentanoic acid + Ammonia + NADH + H+ (R02196, EC 1.4.1.9). Catalysed by leucine dehydrogenase: Tmath_1879.
2-Oxoglutarate <=> Succinyl-CoA. 2 Reduced ferredoxin + Succinyl-CoA + CO2 + 2 H+ <=> 2 Oxidized ferredoxin + 2-Oxoglutarate + CoA (R01197, EC 1.2.7.11, 1.2.7.3). Catalysed by 2-oxoglutarate/2-oxoacid ferredoxin oxidoreductase subunit alpha: Tmath_1875; 2-oxoglutarate/2-oxoacid ferredoxin oxidoreductase subunit beta: Tmath_1874; 2-oxoglutarate ferredoxin oxidoreductase subunit delta: Tmath_1876; 2-oxoglutarate ferredoxin oxidoreductase subunit gamma: Tmath_1873.
2-Oxoglutarate <=> Succinyl-CoA. 2-Oxoglutarate + CoA + NAD+ <=> Succinyl-CoA + CO2 + NADH + H+ (R08549, EC 1.2.1.105). Catalysed by dihydrolipoyl dehydrogenase: Tmath_0337, Tmath_1495.
L-Glutamate <=> 2-Oxoglutarate. 2 L-Glutamate + NADP+ <=> L-Glutamine + 2-Oxoglutarate + NADPH + H+ (R00114, EC 1.4.1.13). Catalysed by glutamate synthase (NADPH) small chain: Tmath_0614, Tmath_2096.
L-Glutamate <=> L-Glutamyl 5-phosphate. ATP + L-Glutamate <=> ADP + L-Glutamyl 5-phosphate (R00239, EC 2.7.2.11). Catalysed by glutamate 5-kinase: Tmath_1126.
L-Glutamate <=> N-Acetyl-L-glutamate. Acetyl-CoA + L-Glutamate <=> CoA + N-Acetyl-L-glutamate (R00259, EC 2.3.1.1). Catalysed by glutamate N-acetyltransferase / amino-acid N-acetyltransferase: Tmath_2089.
N-Acetyl-L-glutamate <=> N-Acetyl-L-glutamate 5-phosphate. ATP + N-Acetyl-L-glutamate <=> ADP + N-Acetyl-L-glutamate 5-phosphate (R02649, EC 2.7.2.8). Catalysed by acetylglutamate kinase: Tmath_2088.
3-Phospho-D-glycerate <=> 3-Phospho-D-glyceroyl phosphate. ATP + 3-Phospho-D-glycerate <=> ADP + 3-Phospho-D-glyceroyl phosphate (R01512, EC 2.7.2.3). Catalysed by phosphoglycerate kinase: Tmath_1561.
3-Phospho-D-glycerate <=> 3-Phosphonooxypyruvate. 3-Phospho-D-glycerate + NAD+ <=> 3-Phosphonooxypyruvate + NADH + H+ (R01513, EC 1.1.1.95). Catalysed by D-3-phosphoglycerate dehydrogenase / 2-oxoglutarate reductase: Tmath_0214, Tmath_2173.
L-Serine <=> Pyruvate. L-Serine <=> Pyruvate + Ammonia (R00220, EC 4.3.1.17). Catalysed by L-serine dehydratase: Tmath_1023, Tmath_1024.
L-Serine <=> O-Phospho-L-serine. O-Phospho-L-serine + H2O <=> L-Serine + Orthophosphate (R00582, EC 3.1.3.3). Catalysed by phosphoserine phosphatase: Tmath_1194.
L-Homocysteine <=> L-Methionine. 5-Methyltetrahydrofolate + L-Homocysteine <=> Tetrahydrofolate + L-Methionine (R00946, EC 2.1.1.13). Catalysed by 5-methyltetrahydrofolate--homocysteine methyltransferase: Tmath_1591.
2-(2'-Methylthio)ethylmalic acid <=> 3-(2'-Methylthio)ethylmalic acid (R08620, EC 4.2.1.170). Catalysed by 3-isopropylmalate/(R)-2-methylmalate dehydratase large subunit: Tmath_0033.
2-Oxo-5-methylthiopentanoic acid <=> Homomethionine. 2-Oxo-5-methylthiopentanoic acid + L-Amino acid <=> Homomethionine + 2-Oxo acid (R08622, EC 2.6.1.-). Catalysed by branched-chain amino acid aminotransferase: Tmath_0914.
D-Glycerate <=> 2-Phospho-D-glycerate. D-Glycerate + ATP <=> 2-Phospho-D-glycerate + ADP (R08572, EC 2.7.1.165). Catalysed by glycerate 2-kinase: Tmath_1441.
2-Phospho-D-glycerate <=> Phosphoenolpyruvate. 2-Phospho-D-glycerate <=> Phosphoenolpyruvate + H2O (R00658, EC 4.2.1.11). Catalysed by enolase 1/2/3: Tmath_1558.
2-Phospho-D-glycerate <=> 3-Phospho-D-glycerate (R01518, EC 5.4.2.11, 5.4.2.12). Catalysed by 2,3-bisphosphoglycerate-dependent phosphoglycerate mutase: Tmath_2073; 2,3-bisphosphoglycerate-independent phosphoglycerate mutase: Tmath_1559.
Ammonia <=> Carbamoyl phosphate. ATP + Ammonia + HCO3- <=> ADP + Carbamoyl phosphate + H2O (R00150, EC 2.7.2.2). Catalysed by carbamate kinase: Tmath_0596.
Ammonia <=> L-Glutamine. L-Glutamine + H2O <=> L-Glutamate + Ammonia (R00256, EC 3.5.1.2, 6.3.5.5). Catalysed by carbamoyl-phosphate synthase large subunit: Tmath_2085; carbamoyl-phosphate synthase small subunit: Tmath_2086; phosphoribosylformylglycinamidine synthase subunit PurQ / glutaminase: Tmath_0632.
L-Proline <=> (S)-1-Pyrroline-5-carboxylate. L-Proline + NAD+ <=> (S)-1-Pyrroline-5-carboxylate + NADH + H+ (R01248, EC 1.5.1.2). Catalysed by pyrroline-5-carboxylate reductase: Tmath_1208.
L-Proline <=> (S)-1-Pyrroline-5-carboxylate. L-Proline + NADP+ <=> (S)-1-Pyrroline-5-carboxylate + NADPH + H+ (R01251, EC 1.5.1.2). Catalysed by pyrroline-5-carboxylate reductase: Tmath_1208.
ATP + Glycerol <=> ADP + sn-Glycerol 3-phosphate (R00847, EC 2.7.1.30). Catalysed by glycerol kinase: Tmath_1781.
Phosphatidate <=> CDP-diacylglycerol. CTP + Phosphatidate <=> Diphosphate + CDP-diacylglycerol (R01799, EC 2.7.7.41). Catalysed by phosphatidate cytidylyltransferase: Tmath_1248.
Phosphatidate <=> 1-Acyl-sn-glycerol 3-phosphate. Phosphatidate + CoA <=> 1-Acyl-sn-glycerol 3-phosphate + Acyl-CoA (R02241, EC 2.3.1.51). Catalysed by 1-acyl-sn-glycerol-3-phosphate acyltransferase: Tmath_1199, Tmath_1869.
1,2-Diacyl-sn-glycerol <=> Phosphatidate. ATP + 1,2-Diacyl-sn-glycerol <=> ADP + Phosphatidate (R02240, EC 2.7.1.107). Catalysed by diacylglycerol kinase (ATP): Tmath_0964.
ADP <=> ATP. ATP + NDP <=> ADP + Nucleoside triphosphate (R00331, EC 2.7.4.6). Catalysed by nucleoside-diphosphate kinase: Tmath_0771.
L-Glutamate 5-semialdehyde <=> L-Glutamyl 5-phosphate. L-Glutamate 5-semialdehyde + Orthophosphate + NADP+ <=> L-Glutamyl 5-phosphate + NADPH + H+ (R03313, EC 1.2.1.41). Catalysed by glutamate-5-semialdehyde dehydrogenase: Tmath_1127.
N-Acetyl-L-glutamate 5-semialdehyde <=> N-Acetyl-L-glutamate 5-phosphate. N-Acetyl-L-glutamate 5-semialdehyde + Orthophosphate + NADP+ <=> N-Acetyl-L-glutamate 5-phosphate + NADPH + H+ (R03443, EC 1.2.1.38). Catalysed by N-acetyl-gamma-glutamyl-phosphate reductase: Tmath_2090.
S-Adenosylmethioninamine + Putrescine <=> Spermidine. S-Adenosylmethioninamine + Putrescine <=> 5'-Methylthioadenosine + Spermidine (R01920, EC 2.5.1.16). Catalysed by spermidine synthase: Tmath_1184.
sn-Glycerol 3-phosphate <=> Glycerone phosphate. sn-Glycerol 3-phosphate + NAD+ <=> Glycerone phosphate + NADH + H+ (R00842, EC 1.1.1.94). Catalysed by glycerol-3-phosphate dehydrogenase (NAD(P)+): Tmath_1445.
sn-Glycerol 3-phosphate <=> Glycerone phosphate. sn-Glycerol 3-phosphate + NADP+ <=> Glycerone phosphate + NADPH + H+ (R00844, EC 1.1.1.94). Catalysed by glycerol-3-phosphate dehydrogenase (NAD(P)+): Tmath_1445.
sn-Glycerol 3-phosphate <=> Glycerone phosphate. sn-Glycerol 3-phosphate + FAD <=> Glycerone phosphate + FADH2 (R00848, EC 1.1.5.3). Catalysed by glycerol-3-phosphate dehydrogenase: Tmath_1780.
sn-Glycerol 3-phosphate <=> 1-Acyl-sn-glycerol 3-phosphate. Acyl phosphate + sn-Glycerol 3-phosphate <=> 1-Acyl-sn-glycerol 3-phosphate + Orthophosphate (R12241, EC 2.3.1.275). Catalysed by acyl phosphate:glycerol-3-phosphate acyltransferase: Tmath_1446, Tmath_1582.
D-Ribulose 5-phosphate <=> D-Xylulose 5-phosphate (R01529, EC 5.1.3.1). Catalysed by ribulose-phosphate 3-epimerase: Tmath_0666, Tmath_1354.
D-Fructose 6-phosphate <=> D-Fructose 1,6-bisphosphate. ATP + D-Fructose 6-phosphate <=> ADP + D-Fructose 1,6-bisphosphate (R00756, EC 2.7.1.11). Catalysed by 6-phosphofructokinase 1: Tmath_1620.
D-Fructose 1,6-bisphosphate <=> Glycerone phosphate + D-Glyceraldehyde 3-phosphate (R01068, EC 4.1.2.13). Catalysed by fructose-bisphosphate aldolase, class II: Tmath_0177.
D-Glyceraldehyde 3-phosphate <=> Glycerone phosphate (R01015, EC 5.3.1.1). Catalysed by triosephosphate isomerase (TIM): Tmath_1560.
D-Glyceraldehyde 3-phosphate <=> 3-Phospho-D-glyceroyl phosphate. D-Glyceraldehyde 3-phosphate + Orthophosphate + NAD+ <=> 3-Phospho-D-glyceroyl phosphate + NADH + H+ (R01061, EC 1.2.1.12). Catalysed by glyceraldehyde 3-phosphate dehydrogenase (phosphorylating): Tmath_1562.
D-Glyceraldehyde 3-phosphate + D-Fructose 6-phosphate <=> D-Erythrose 4-phosphate + D-Xylulose 5-phosphate. D-Fructose 6-phosphate + D-Glyceraldehyde 3-phosphate <=> D-Erythrose 4-phosphate + D-Xylulose 5-phosphate (R01067, EC 2.2.1.1). Catalysed by transketolase: Tmath_1822, Tmath_1823.
D-Glyceraldehyde 3-phosphate + Sedoheptulose 7-phosphate <=> D-Xylulose 5-phosphate + D-Ribose 5-phosphate. Sedoheptulose 7-phosphate + D-Glyceraldehyde 3-phosphate <=> D-Ribose 5-phosphate + D-Xylulose 5-phosphate (R01641, EC 2.2.1.1). Catalysed by transketolase: Tmath_1822, Tmath_1823.
D-Ribose 5-phosphate <=> 5-Phospho-alpha-D-ribose 1-diphosphate. ATP + D-Ribose 5-phosphate <=> AMP + 5-Phospho-alpha-D-ribose 1-diphosphate (R01049, EC 2.7.6.1). Catalysed by ribose-phosphate pyrophosphokinase: Tmath_2145.
D-Ribose 5-phosphate <=> D-Ribulose 5-phosphate (R01056, EC 5.3.1.6). Catalysed by ribose 5-phosphate isomerase B: Tmath_0186, Tmath_0667.
D-Glyceraldehyde 3-phosphate + Sedoheptulose 7-phosphate <=> D-Erythrose 4-phosphate + D-Fructose 6-phosphate. Sedoheptulose 7-phosphate + D-Glyceraldehyde 3-phosphate <=> D-Erythrose 4-phosphate + D-Fructose 6-phosphate (R08575, EC 2.2.1.2). Catalysed by transaldolase: Tmath_1682.
2-Oxoadipate <=> Glutaryl-CoA. 2-Oxoadipate + CoA + NAD+ <=> Glutaryl-CoA + CO2 + NADH + H+ (R01933, EC 1.2.1.-). Catalysed by dihydrolipoyl dehydrogenase: Tmath_0337, Tmath_1495.
Deacetylcephalosporin C <=> Cephalosporin C. Cephalosporin C + H2O <=> Deacetylcephalosporin C + Acetate (R03062, EC 3.1.1.41). Catalysed by cephalosporin-C deacetylase: Tmath_0250.
Indole <=> L-Tryptophan. L-Serine + Indole <=> L-Tryptophan + H2O (R00674, EC 4.2.1.20). Catalysed by tryptophan synthase alpha chain: Tmath_1417; tryptophan synthase beta chain: Tmath_1418.
S-Adenosyl-L-methionine <=> S-Adenosylmethioninamine. S-Adenosyl-L-methionine + H+ <=> S-Adenosylmethioninamine + CO2 (R00178, EC 4.1.1.50). Catalysed by S-adenosylmethionine decarboxylase: Tmath_1201.
L-Arginine <=> L-Citrulline. L-Arginine + H2O <=> L-Citrulline + Ammonia (R00552, EC 3.5.3.6). Catalysed by arginine deiminase: Tmath_0148.
L-Arginine <=> Agmatine. L-Arginine <=> Agmatine + CO2 (R00566, EC 4.1.1.19). Catalysed by arginine decarboxylase: Tmath_1045.
Agmatine <=> Putrescine. Agmatine + H2O <=> Putrescine + Urea (R01157, EC 3.5.3.11). Catalysed by agmatinase: Tmath_1185.
Prephenate <=> 3-(4-Hydroxyphenyl)pyruvate. Prephenate + NAD+ <=> 3-(4-Hydroxyphenyl)pyruvate + CO2 + NADH + H+ (R01728, EC 1.3.1.12). Catalysed by prephenate dehydrogenase: Tmath_1029.
Isocitrate <=> Oxalosuccinate. Isocitrate + NADP+ <=> Oxalosuccinate + NADPH + H+ (R01899, EC 1.1.1.42). Catalysed by isocitrate dehydrogenase: Tmath_0443.
Oxalosuccinate <=> 2-Oxoglutarate. Oxalosuccinate <=> 2-Oxoglutarate + CO2 (R00268, EC 1.1.1.42). Catalysed by isocitrate dehydrogenase: Tmath_0443.
(S)-Malate <=> Fumarate. (S)-Malate <=> Fumarate + H2O (R01082, EC 4.2.1.2). Catalysed by fumarate hydratase subunit alpha: Tmath_0123; fumarate hydratase subunit beta: Tmath_0124.
D-Glucose 1-phosphate <=> alpha-D-Glucose 6-phosphate (R00959, EC 5.4.2.2). Catalysed by phosphomannomutase / phosphoglucomutase: Tmath_0765.
alpha-D-Glucose 6-phosphate <=> beta-D-Glucose 6-phosphate (R02739, EC 5.3.1.9). Catalysed by glucose-6-phosphate isomerase: Tmath_1594.
beta-D-Glucose 6-phosphate <=> D-Glucono-1,5-lactone 6-phosphate. beta-D-Glucose 6-phosphate + NADP+ <=> D-Glucono-1,5-lactone 6-phosphate + NADPH + H+ (R02736, EC 1.1.1.363, 1.1.1.49). Catalysed by glucose-6-phosphate 1-dehydrogenase: Tmath_1020.
6-Phospho-D-gluconate <=> D-Ribulose 5-phosphate. 6-Phospho-D-gluconate + NADP+ <=> D-Ribulose 5-phosphate + CO2 + NADPH + H+ (R01528, EC 1.1.1.44). Catalysed by 6-phosphogluconate dehydrogenase: Tmath_0229, Tmath_1019, Tmath_1723.
6-Phospho-D-gluconate <=> D-Ribulose 5-phosphate. 6-Phospho-D-gluconate + NAD+ <=> D-Ribulose 5-phosphate + CO2 + NADH + H+ (R10221, EC 1.1.1.343). Catalysed by 6-phosphogluconate dehydrogenase: Tmath_0229, Tmath_1019, Tmath_1723.
beta-D-Glucose 6-phosphate <=> D-Glucono-1,5-lactone 6-phosphate. beta-D-Glucose 6-phosphate + NAD+ <=> D-Glucono-1,5-lactone 6-phosphate + NADH + H+ (R10907, EC 1.1.1.363). Catalysed by glucose-6-phosphate 1-dehydrogenase: Tmath_1020.
alpha-D-Glucose 6-phosphate <=> beta-D-Fructose 6-phosphate (R02740, EC 5.3.1.9). Catalysed by glucose-6-phosphate isomerase: Tmath_1594.
alpha-D-Glucose 6-phosphate <=> D-Fructose 6-phosphate (R13199, EC 5.3.1.9). Catalysed by glucose-6-phosphate isomerase: Tmath_1594.
D-Glucose 1-phosphate <=> D-Glucose 6-phosphate (R08639, EC 5.4.2.2). Catalysed by phosphomannomutase / phosphoglucomutase: Tmath_0765.
D-Glucose 6-phosphate <=> D-Glucose. ATP + D-Glucose <=> ADP + D-Glucose 6-phosphate (R00299, EC 2.7.1.2). Catalysed by glucokinase: Tmath_0139, Tmath_1742.
D-Gluconic acid <=> 6-Phospho-D-gluconate. ATP + D-Gluconic acid <=> ADP + 6-Phospho-D-gluconate (R01737, EC 2.7.1.12). Catalysed by gluconokinase: Tmath_1724.
D-Glucose 6-phosphate <=> D-Fructose 6-phosphate (R00771, EC 5.3.1.9). Catalysed by glucose-6-phosphate isomerase: Tmath_1594.
Starch <=> D-Glucose 1-phosphate. Starch + Orthophosphate <=> Amylose + D-Glucose 1-phosphate (R02111, EC 2.4.1.1). Catalysed by glycogen phosphorylase: Tmath_1593.
Starch <=> Maltose + Dextrin. Starch <=> Dextrin + Maltose (R02112, EC 3.2.1.133). Catalysed by cyclomaltodextrinase / maltogenic alpha-amylase / neopullulanase: Tmath_1627.
Maltodextrin <=> Maltose. Maltodextrin + H2O <=> Maltose (R11262, EC 3.2.1.133). Catalysed by cyclomaltodextrinase / maltogenic alpha-amylase / neopullulanase: Tmath_1627.
alpha,alpha-Trehalose <=> D-Glucose. alpha,alpha-Trehalose + Orthophosphate <=> D-Glucose + beta-D-Glucose 1-phosphate (R02727, EC 2.4.1.64). Catalysed by alpha,alpha-trehalose phosphorylase: Tmath_0805.
L-Homoserine <=> O-Succinyl-L-homoserine. Succinyl-CoA + L-Homoserine <=> CoA + O-Succinyl-L-homoserine (R01777, EC 2.3.1.46). Catalysed by homoserine O-acetyltransferase/O-succinyltransferase: Tmath_1810.
Aminofructose 6-phosphate <=> Iminoerythrose 4-phosphate. Aminofructose 6-phosphate + D-Ribose 5-phosphate <=> Iminoerythrose 4-phosphate + Sedoheptulose 7-phosphate (R06590, EC 2.2.1.1). Catalysed by transketolase: Tmath_1822, Tmath_1823.
AMP <=> ADP. ATP + AMP <=> 2 ADP (R00127, EC 2.7.4.3). Catalysed by adenylate kinase: Tmath_1913.
IMP <=> 1-(5'-Phosphoribosyl)-5-formamido-4-imidazolecarboxamide. IMP + H2O <=> 1-(5'-Phosphoribosyl)-5-formamido-4-imidazolecarboxamide (R01127, EC 3.5.4.10). Catalysed by phosphoribosylaminoimidazolecarboxamide formyltransferase / IMP cyclohydrolase: Tmath_0637.
IMP <=> Xanthosine 5'-phosphate. IMP + NAD+ + H2O <=> Xanthosine 5'-phosphate + NADH + H+ (R01130, EC 1.1.1.205). Catalysed by IMP dehydrogenase: Tmath_0626.
Xanthosine 5'-phosphate <=> Xanthine. Xanthosine 5'-phosphate + Diphosphate <=> Xanthine + 5-Phospho-alpha-D-ribose 1-diphosphate (R02142, EC 2.4.2.8). Catalysed by hypoxanthine phosphoribosyltransferase: Tmath_2015.
Xanthosine 5'-phosphate <=> Xanthosine. Xanthosine 5'-phosphate + H2O <=> Xanthosine + Orthophosphate (R02719, EC 3.1.3.5). Catalysed by 5'/3'-nucleotidase: Tmath_1189; 2',3'-cyclic-nucleotide 2'-phosphodiesterase / 3'-nucleotidase / 5'-nucleotidase: Tmath_0379.
Xanthosine <=> Xanthine. Xanthosine + Orthophosphate <=> Xanthine + alpha-D-Ribose 1-phosphate (R02297, EC 2.4.2.1). Catalysed by purine-nucleoside phosphorylase: Tmath_1551.
L-Asparagine <=> L-Aspartate. ATP + L-Aspartate + L-Glutamine + H2O <=> AMP + Diphosphate + L-Asparagine + L-Glutamate (R00578, EC 6.3.5.4). Catalysed by asparagine synthase (glutamine-hydrolysing): Tmath_0569, Tmath_0905.
(S)-Lactate <=> Pyruvate. (S)-Lactate + NAD+ <=> Pyruvate + NADH + H+ (R00703, EC 1.1.1.27). Catalysed by L-lactate dehydrogenase: Tmath_0320.
Ethanol <=> Acetaldehyde. Ethanol + NAD+ <=> Acetaldehyde + NADH + H+ (R00754, EC 1.1.1.1). Catalysed by acetaldehyde dehydrogenase / alcohol dehydrogenase: Tmath_2110.
5-Phosphoribosylamine <=> 5-Phospho-alpha-D-ribose 1-diphosphate. 5-Phosphoribosylamine + Diphosphate + L-Glutamate <=> L-Glutamine + 5-Phospho-alpha-D-ribose 1-diphosphate + H2O (R01072, EC 2.4.2.14). Catalysed by amidophosphoribosyltransferase: Tmath_0634.
L-Leucine <=> 4-Methyl-2-oxopentanoate. L-Leucine + H2O + NAD+ <=> 4-Methyl-2-oxopentanoate + Ammonia + NADH + H+ (R01088, EC 1.4.1.9). Catalysed by leucine dehydrogenase: Tmath_1879.
L-Leucine <=> 4-Methyl-2-oxopentanoate. L-Leucine + 2-Oxoglutarate <=> 4-Methyl-2-oxopentanoate + L-Glutamate (R01090, EC 2.6.1.42). Catalysed by branched-chain amino acid aminotransferase: Tmath_0914.
alpha-D-Glucose <=> beta-D-Glucose (R01602, EC 5.1.3.3). Catalysed by aldose 1-epimerase: Tmath_1696.
beta-D-Glucose <=> beta-D-Glucose 6-phosphate. ATP + beta-D-Glucose <=> ADP + beta-D-Glucose 6-phosphate (R01600, EC 2.7.1.2). Catalysed by glucokinase: Tmath_0139, Tmath_1742.
Apo-[acyl-carrier protein] <=> Acyl-carrier protein. CoA + Apo-[acyl-carrier protein] <=> Adenosine 3',5'-bisphosphate + Acyl-carrier protein (R01625, EC 2.7.8.7). Catalysed by holo-[acyl-carrier protein] synthase: Tmath_1834.
alpha-D-Glucose <=> alpha-D-Glucose 6-phosphate. ATP + alpha-D-Glucose <=> ADP + alpha-D-Glucose 6-phosphate (R01786, EC 2.7.1.2). Catalysed by glucokinase: Tmath_0139, Tmath_1742.
N-Acetylornithine <=> N-Acetyl-L-glutamate 5-semialdehyde. N-Acetylornithine + 2-Oxoglutarate <=> N-Acetyl-L-glutamate 5-semialdehyde + L-Glutamate (R02283, EC 2.6.1.11). Catalysed by acetylornithine/N-succinyldiaminopimelate aminotransferase: Tmath_2087.
Prunasin <=> Mandelonitrile. Prunasin + H2O <=> Mandelonitrile + D-Glucose (R02558, EC 3.2.1.21). Catalysed by beta-glucosidase: Tmath_0390.
Prunasin <=> Amygdalin. Prunasin + D-Glucose <=> Amygdalin + H2O (R02985, EC 3.2.1.21). Catalysed by beta-glucosidase: Tmath_0390.
5-Phosphoribosylamine <=> 5'-Phosphoribosylglycinamide. ATP + 5-Phosphoribosylamine + Glycine <=> ADP + Orthophosphate + 5'-Phosphoribosylglycinamide (R04144, EC 6.3.4.13). Catalysed by phosphoribosylamine---glycine ligase: Tmath_0638.
5'-Phosphoribosylglycinamide <=> 5'-Phosphoribosyl-N-formylglycinamide. 10-Formyltetrahydrofolate + 5'-Phosphoribosylglycinamide <=> Tetrahydrofolate + 5'-Phosphoribosyl-N-formylglycinamide (R04325, EC 2.1.2.2). Catalysed by phosphoribosylglycinamide formyltransferase 1: Tmath_0636.
5'-Phosphoribosyl-N-formylglycinamide <=> 2-(Formamido)-N1-(5'-phosphoribosyl)acetamidine. ATP + 5'-Phosphoribosyl-N-formylglycinamide + L-Glutamine + H2O <=> ADP + Orthophosphate + 2-(Formamido)-N1-(5'-phosphoribosyl)acetamidine + L-Glutamate (R04463, EC 6.3.5.3). Catalysed by phosphoribosylformylglycinamidine synthase subunit PurS: Tmath_0631; phosphoribosylformylglycinamidine synthase subunit PurQ / glutaminase: Tmath_0632; phosphoribosylformylglycinamidine synthase subunit PurL: Tmath_0633.
2-(Formamido)-N1-(5'-phosphoribosyl)acetamidine <=> Aminoimidazole ribotide. ATP + 2-(Formamido)-N1-(5'-phosphoribosyl)acetamidine <=> ADP + Orthophosphate + Aminoimidazole ribotide (R04208, EC 6.3.3.1). Catalysed by phosphoribosylformylglycinamidine cyclo-ligase: Tmath_0635.
5-Carboxyamino-1-(5-phospho-D-ribosyl)imidazole <=> 1-(5-Phospho-D-ribosyl)-5-amino-4-imidazolecarboxylate (R07405, EC 5.4.99.18). Catalysed by 5-(carboxyamino)imidazole ribonucleotide mutase: Tmath_0629.
1-(5-Phospho-D-ribosyl)-5-amino-4-imidazolecarboxylate <=> 1-(5'-Phosphoribosyl)-5-amino-4-(N-succinocarboxamide)-imidazole. ATP + 1-(5-Phospho-D-ribosyl)-5-amino-4-imidazolecarboxylate + L-Aspartate <=> ADP + Orthophosphate + 1-(5'-Phosphoribosyl)-5-amino-4-(N-succinocarboxamide)-imidazole (R04591, EC 6.3.2.6). Catalysed by phosphoribosylaminoimidazole-succinocarboxamide synthase: Tmath_0630.
1-(5'-Phosphoribosyl)-5-amino-4-(N-succinocarboxamide)-imidazole <=> 1-(5'-Phosphoribosyl)-5-amino-4-imidazolecarboxamide. 1-(5'-Phosphoribosyl)-5-amino-4-(N-succinocarboxamide)-imidazole <=> Fumarate + 1-(5'-Phosphoribosyl)-5-amino-4-imidazolecarboxamide (R04559, EC 4.3.2.2). Catalysed by adenylosuccinate lyase: Tmath_1213.
1-(5'-Phosphoribosyl)-5-amino-4-imidazolecarboxamide <=> 1-(5'-Phosphoribosyl)-5-formamido-4-imidazolecarboxamide. 10-Formyltetrahydrofolate + 1-(5'-Phosphoribosyl)-5-amino-4-imidazolecarboxamide <=> Tetrahydrofolate + 1-(5'-Phosphoribosyl)-5-formamido-4-imidazolecarboxamide (R04560, EC 2.1.2.3). Catalysed by phosphoribosylaminoimidazolecarboxamide formyltransferase / IMP cyclohydrolase: Tmath_0637.
UDP-glucose <=> D-Glucose 1-phosphate. UTP + D-Glucose 1-phosphate <=> Diphosphate + UDP-glucose (R00289, EC 2.7.7.9). Catalysed by UTP--glucose-1-phosphate uridylyltransferase: Tmath_0766, Tmath_0949.
D-Fructose <=> D-Fructose 6-phosphate. ATP + D-Fructose <=> ADP + D-Fructose 6-phosphate (R00760, EC 2.7.1.4). Catalysed by fructokinase: Tmath_1672.
Sucrose <=> D-Fructose. Sucrose + H2O <=> D-Fructose + D-Glucose (R00801, EC 3.2.1.20, 3.2.1.26). Catalysed by alpha-glucosidase: Tmath_0006, Tmath_1715; beta-fructofuranosidase: Tmath_1673.
Enzyme N6-(dihydrolipoyl)lysine + NAD+ <=> Enzyme N6-(lipoyl)lysine + NADH + H+ (R07618, EC 1.8.1.4). Catalysed by dihydrolipoyl dehydrogenase: Tmath_0337, Tmath_1495.
Sinigrin-6-phosphate + H2O <=> Allyl isothiocyanate + Sulfate + D-Glucose 6-phosphate (R13792, EC 3.2.1.86). Catalysed by 6-phospho-beta-glucosidase: Tmath_0374, Tmath_0668.

Other genes on the map:
Tmath_0972: pyruvate, phosphate dikinase [K01006; EC 2.7.9.1]
Tmath_1334: fatty acid/phospholipid synthesis protein PlsX [K03621; EC 2.3.1.274]

Modules complete in this genome:
Valine/isoleucine biosynthesis, pyruvate => valine / 2-oxobutanoate => isoleucine (M00019)
Cysteine biosynthesis, serine => cysteine (M00021)
Shikimate pathway, phosphoenolpyruvate + erythrose-4P => chorismate (M00022)
Tryptophan biosynthesis, chorismate => tryptophan (M00023)
Histidine biosynthesis, PRPP => histidine (M00026)
Threonine biosynthesis, aspartate => homoserine => threonine (M00018)
Leucine biosynthesis, 2-oxoisovalerate => 2-oxoisocaproate (M00432)

Related pathways:
Glycolysis / Gluconeogenesis; Citrate cycle (TCA cycle); Pentose phosphate pathway; Ascorbate and aldarate metabolism; Arginine biosynthesis; Purine metabolism; Alanine, aspartate and glutamate metabolism; Glycine, serine and threonine metabolism; Monobactam biosynthesis; Cysteine and methionine metabolism; Valine, leucine and isoleucine degradation; Valine, leucine and isoleucine biosynthesis; Lysine biosynthesis; Penicillin and cephalosporin biosynthesis; Carbapenem biosynthesis; Histidine metabolism; Tryptophan metabolism; Phenylalanine, tyrosine and tryptophan biosynthesis; Novobiocin biosynthesis; Cyanoamino acid metabolism; Starch and sucrose metabolism; Streptomycin biosynthesis; Glycerophospholipid metabolism; Glyoxylate and dicarboxylate metabolism; Butanoate metabolism; Riboflavin metabolism; Pantothenate and CoA biosynthesis; Porphyrin metabolism; Terpenoid backbone biosynthesis; Biosynthesis of various plant secondary metabolites
